One subsystem of Lactobacillus taiwanensis strain 111w (Tjmoutinho/Lactobacillus), a genome-scale metabolic model of Lactobacillus taiwanensis: 7 reactions and 9 genes.
The model file names no subsystems; reactions are grouped by the subsystem or pathway that their identifiers have in BiGG, VMH, KEGG or MetaCyc, so a group may be only a fragment of its pathway.

reaction | equation | compartment | EC | gene rule | PMID
ATP:L-aspartate 4-phosphotransferase | ATP + L-Aspartate ⇌ ADP + 4-Phospho-L-aspartate | cytosol | 2.7.2.4 | 508451_._13_._peg_._511 or 508451_._13_._peg_._835 | -
L-Aspartate-4-semialdehyde:NADP+ oxidoreductase (phosphorylating) | NADPH + H+ + 4-Phospho-L-aspartate → NADP + Phosphate + L-Aspartate4-semialdehyde | cytosol | 1.2.1.11 | 508451_._13_._peg_._828 or 508451_._13_._peg_._828 | -
ATP:(R)-glycerate 3-phosphotransferase | ATP + Glycerate ⇌ ADP + H+ + 3-Phosphoglycerate | cytosol | 2.7.1.31 | 508451_._13_._peg_._514 or 508451_._13_._peg_._1638 | -
rxn12191 | NADP + Choline ⇌ NADPH + H+ + Betaine aldehyde | cytosol | 1.1.1.-, 1.1.1.1 | 508451_._13_._peg_._1196 or 508451_._13_._peg_._1871 or 508451_._13_._peg_._359 | -
choline dehydrogenase | NAD + Choline ⇌ NADH + H+ + Betaine aldehyde | cytosol | 1.1.1.1 | 508451_._13_._peg_._1196 or 508451_._13_._peg_._1871 or 508451_._13_._peg_._359 | -
S-Adenosyl-L-methionine:glycine N-methyltransferase | S-Adenosyl-homocysteine + H+ + Sarcosine → S-Adenosyl-L-methionine + Glycine | cytosol | 2.1.1.156, 2.1.1.162, 2.1.1.20 | - | -
5,10-Methylenetetrahydrofolate:glycine hydroxymethyltransferase | H2O + Glycine + 5-10-Methylenetetrahydrofolate ⇌ L-Serine + Tetrahydrofolate | cytosol | 2.1.2.1 | 508451_._13_._peg_._798 | -

Genes: 508451_._13_._peg_._511, 508451_._13_._peg_._835, 508451_._13_._peg_._514, 508451_._13_._peg_._1638, 508451_._13_._peg_._798, 508451_._13_._peg_._828, 508451_._13_._peg_._1196, 508451_._13_._peg_._1871, 508451_._13_._peg_._359

Subsystem: Glycine, serine and threonine metabolism